One subsystem of 1952413.0 (lanl/friendlyNets), a genome-scale metabolic model of Ruminococcaceae bacterium UBA6392: 12 reactions and 4 genes.
The model file names no subsystems; reactions are grouped by the subsystem or pathway that their identifiers have in BiGG, VMH, KEGG or MetaCyc, so a group may be only a fragment of its pathway.

1. L-Tyrosine:2-oxoglutarate aminotransferase, EC 2.6.1.1, 2.6.1.5, 2.6.1.57
   2-Oxoglutarate + L-Tyrosine ⇌ L-Glutamate + p-hydroxyphenylpyruvate  (cytosol)
   Genes: MCX7658015.1 or MCX7657277.1 or MCX7658034.1

2. rxn03394, EC 1.14.13.-
   2-Octaprenylphenol + NADPH + O2 + H+ → 2-Octaprenyl-6-hydroxyphenol + H2O + NADP  (cytosol)
   Genes: MCX7658539.1

3. chorismate pyruvate-lyase (4-hydroxybenzoate-forming), EC 4.1.3.40
   Chorismate → 4-Hydroxybenzoate + Pyruvate  (cytosol)

4. all-trans-octaprenyl-diphosphate:4-hydroxybenzoate 3-octaprenyltransferase, EC 2.5.1.-, 2.5.1.39
   4-Hydroxybenzoate + Farnesylfarnesylgeraniol → 3-Octaprenyl-4-hydroxybenzoate + PPi + H+  (cytosol)

5. Chorismate hydroxymutase, EC 5.4.4.2, 5.4.99.6
   Chorismate → Isochorismate  (cytosol)

6. 2-succinyl-5-enolpyruvyl-6-hydroxy-3-cyclohexene-1-carboxylate synthase, EC 2.2.1.9
   Isochorismate + 2-Oxoglutarate + H+ → CO2 + 2-Succinyl-5-enolpyruvyl-6-hydroxy-3-cyclohexene-1-carboxylate  (cytosol)

7. 2-succinyl-6-hydroxy-2,4-cyclohexadiene-1-carboxylate synthase, EC 4.2.99.20
   2-Succinyl-5-enolpyruvyl-6-hydroxy-3-cyclohexene-1-carboxylate → SHCHC + Pyruvate  (cytosol)

8. (1R,6R)-6-hydroxy-2-succinylcyclohexa-2,4-diene-1-carboxylate hydrolyase (2-succinylbenzoate-forming), EC 4.2.1.113
   SHCHC → H2O + Succinylbenzoate  (cytosol)

9. O-Succinylbenzoate:CoA ligase (AMP-forming), EC 6.2.1.26
   Succinylbenzoate + ATP + CoA → PPi + AMP + H+ + Succinylbenzoyl-CoA  (cytosol)

10. rxn03396, EC 1.14.13.-
   2-Octaprenyl-6-methoxyphenol + NADPH + O2 → H2O + NADP + H+ + 2-Octaprenyl-6-methoxy-1,4-benzoquinone  (cytosol)

11. rxn03397_c0, EC 2.1.1.201
   2-Octaprenyl-6-methoxy-1,4-benzoquinone + S-Adenosyl-L-methionine → 2-Octaprenyl-3-methyl-6-methoxy-1,4-benzoquinone + S-Adenosyl-homocysteine + H+  (cytosol)

12. 2-Octaprenyl-3-methyl-6-methoxy-1,4-benzoquinone ,NADPH2:oxygen oxidoreductase, EC 1.14.13.-
   NADPH + O2 + H+ + 2-Octaprenyl-3-methyl-6-methoxy-1,4-benzoquinone → 2-Octaprenyl-3-methyl-5-hydroxy-6-methoxy-1,4-benzoquinone + H2O + NADP  (cytosol)

Genes: MCX7658015.1, MCX7657277.1, MCX7658034.1, MCX7658539.1

Subsystem: Ubiquinone and other terpenoid-quinone biosynthesis